One subsystem of Gut microbiome atlas model msp_0097, a genome-scale metabolic model of Paraprevotella xylaniphila (metagenomic species pangenome msp_0097): 13 reactions.
The model file names no subsystems; reactions are grouped by the subsystem or pathway that their identifiers have in BiGG, VMH, KEGG or MetaCyc, so a group may be only a fragment of its pathway.

- NADH + CO2 + 2-Oxobutyrate <-> NAD + D-erythro-3-Methylmalate in the cytosol. rxn00735 (EC 1.1.1.85), no gene assigned.
- H2O + Citraconate <-> D-erythro-3-Methylmalate in the cytosol. rxn02751, no gene assigned.
- H2O + Acetyl-CoA + 3-Methyl-2-oxobutanoate -> CoA + H+ + 2-Isopropylmalate in the cytosol. 3-Carboxy-3-hydroxy-4-methylpentanoate 3-methyl-2-oxobutanoate-lyase (EC 2.3.3.13, 4.1.3.12), no gene assigned.
- 2-Isopropylmalate <-> H2O + 2-Isopropylmaleate in the cytosol. 2-Isopropylmalate hydro-lyase (EC 4.2.1.33), no gene assigned.
- 3-Isopropylmalate <-> H2O + 2-Isopropylmaleate in the cytosol. 3-Isopropylmalate hydro-lyase (EC 4.2.1.33), no gene assigned.
- NAD + 3-Isopropylmalate <-> NADH + H+ + 2-isopropyl-3-oxosuccinate in the cytosol. 3-Isopropylmalate:NAD+ oxidoreductase (EC 1.1.1.85), no gene assigned.
- NADPH + H+ + 2-Oxo-3-hydroxyisovalerate -> NADP + 2,3-Dihydroxy-isovalerate in the cytosol. (R)-2,3-Dihydroxy-3-methylbutanoate:NADP+ oxidoreductase (EC 1.1.1.86), no gene assigned.
- H2O + Pyruvate + Acetyl-CoA -> CoA + H+ + D-Citramalate in the cytosol. rxn05109 (EC 2.3.3.-, 2.3.1.182), no gene assigned.
- D-Citramalate <-> H2O + Citraconate in the cytosol. (R)-2-Methylmalate hydro-lyase (EC 4.2.1.35), no gene assigned.
- Pyruvate + H+ + 2-Oxobutyrate -> CO2 + 2-Aceto-2-hydroxybutanoate in the cytosol. 2-aceto-2-hydroxybutanoate synthase (EC 4.1.3.18), no gene assigned.
- 2-Aceto-2-hydroxybutanoate <-> (R)-3-Hydroxy-3-methyl-2-oxopentanoate in the cytosol. (S)-2-Aceto-2-hydroxybutanoate:NADP+ oxidoreductase (isomerizing) (EC 1.1.1.86, 5.4.99.3), no gene assigned.
- NADPH + H+ + (R)-3-Hydroxy-3-methyl-2-oxopentanoate -> NADP + 2,3-Dihydroxy-3-methylvalerate in the cytosol. (R)-2,3-Dihydroxy-3-methylpentanoate:NADP+ oxidoreductase (EC 1.1.1.86), no gene assigned.
- 2,3-Dihydroxy-3-methylvalerate -> H2O + 3MOP in the cytosol. (R)-2,3-Dihydroxy-3-methylpentanoate hydro-lyase (EC 4.2.1.9), no gene assigned.

Subsystem: Valine, leucine and isoleucine biosynthesis